2702.501 (emmamglass/bacterialvaginosis_interactions): Fatty acid biosynthesis
Organism: Gardnerella vaginalis
33 reactions and 5 genes.
The model file names no subsystems; reactions are grouped by the subsystem or pathway that their identifiers have in BiGG, VMH, KEGG or MetaCyc, so a group may be only a fragment of its pathway.
Identifiers like gva:HMPREF0424_0860 are KEGG genes, often of other species, which seem to stand in for this genome's matching genes.

1. Acyl-Coenzyme A Ligase, EC 6.2.1.3
   Palmitate + ATP + CoA -> Palmitoyl-CoA + PPi + AMP + H+  (cytosol)
   Genes: gva:HMPREF0424_0860 or gva:HMPREF0424_0812 or gva:HMPREF0424_0949

2. ACCOACr, EC 6.4.1.2
   Acetyl-CoA + ATP + H2CO3 -> Malonyl-CoA + ADP + Phosphate + H+  (cytosol)
   Genes: gva:HMPREF0424_1199

3. FabD, EC 2.3.1.39, 2.3.1.85, 2.3.1.86
   H+ + Malonyl-CoA + ACP <-> CoA + Malonyl-acyl-carrierprotein-  (cytosol)
   Genes: gva:HMPREF0424_1197

4. 3-oxoacyl-[acyl-carrier-protein] synthase, EC 2.3.1.179, 2.3.1.180, 2.3.1.41
   Myristoyl-ACP + Malonyl-acyl-carrierprotein- <-> 3-oxohexadecanoyl-acp + CO2 + ACP  (cytosol)
   Genes: gva:HMPREF0424_1197

5. (3R)-3-Hydroxypalmitoyl-[acyl-carrier-protein]:NADP+ oxidoreductase, EC 1.1.1.100, 2.3.1.85, 2.3.1.86
   R-3-hydroxypalmitoyl-acyl-carrierprotein- + NADP + 2 H+ <-> NADPH + 3-oxohexadecanoyl-acp  (cytosol)
   Genes: gva:HMPREF0424_1197

6. Acetoacetyl-[Acyl-Carrier Protein] Synthase, EC 2.3.1.179, 2.3.1.180, 2.3.1.41
   Acetyl-ACP + Malonyl-acyl-carrierprotein- <-> Acetoacetyl-ACP + CO2 + ACP  (cytosol)
   Genes: gva:HMPREF0424_1197

7. (3R)-3-Hydroxybutanoyl-[acyl-carrier protein]:NADP+ oxidoreductase, EC 1.1.1.100, 2.3.1.85, 2.3.1.86
   (R)-3-Hydroxybutanoyl-[acyl-carrier protein] + NADP <-> NADPH + Acetoacetyl-ACP  (cytosol)
   Genes: gva:HMPREF0424_1197

8. 3-Oxoacyl-[Acyl-Carrier-Protein] Synthase Homolog, EC 2.3.1.-, 2.3.1.179, 2.3.1.41
   hexadecanoyl-acp + H+ + Malonyl-acyl-carrierprotein- <-> 3-Oxostearoyl-[acp] + CO2 + ACP  (cytosol)
   Genes: gva:HMPREF0424_1197

9. Beta-Ketoacyl-Acp Synthetase, EC 2.3.1.179, 2.3.1.180, 2.3.1.41
   Dodecanoyl-ACP + Malonyl-acyl-carrierprotein- <-> CO2 + 3-oxotetradecanoyl-acp + ACP  (cytosol)
   Genes: gva:HMPREF0424_1197

10. 3-Oxo-Meristoyl-[Acyl-Carrier Protein] Reductase, EC 1.1.1.100, 2.3.1.85, 2.3.1.86
   HMA + NADP <-> 3-oxotetradecanoyl-acp + NADPH  (cytosol)
   Genes: gva:HMPREF0424_1197

11. 3-oxo-dodecanoyl-[acyl-carrier protein] synthase, EC 2.3.1.179, 2.3.1.180, 2.3.1.41
   Decanoyl-ACP + Malonyl-acyl-carrierprotein- <-> CO2 + 3-oxododecanoyl-acp + ACP  (cytosol)
   Genes: gva:HMPREF0424_1197

12. 3-Oxo-Dodecanoyl-[Acyl-Carrier Protein] Reductase, EC 1.1.1.100, 2.3.1.85, 2.3.1.86
   D-3-Hydroxydodecanoyl-[acp] + NADP <-> 3-oxododecanoyl-acp + NADPH  (cytosol)
   Genes: gva:HMPREF0424_1197

13. 3-oxo-decanoyl-[acyl-carrier protein] synthase, EC 2.3.1.179, 2.3.1.180, 2.3.1.41
   Octanoyl-ACP + Malonyl-acyl-carrierprotein- <-> 3-oxodecanoyl-acp + CO2 + ACP  (cytosol)
   Genes: gva:HMPREF0424_1197

14. (3R)-3-Hydroxydecanoyl-[acyl-carrier-protein]:NADP+ oxidoreductase, EC 1.1.1.100, 2.3.1.85, 2.3.1.86
   (R)-3-Hydroxydecanoyl-[acyl-carrier protein] + NADP <-> NADPH + H+ + 3-oxodecanoyl-acp  (cytosol)
   Genes: gva:HMPREF0424_1197

15. 3-oxoacyl-[acyl-carrier-protein] synthase III, beta-ketoacyl-ACP synthase III / 3-ketoacyl-acyl carrier protein synthase III (KAS III), EC 2.3.1.179, 2.3.1.180, 2.3.1.38
   Acetyl-CoA + ACP <-> CoA + Acetyl-ACP  (cytosol)
   Genes: gva:HMPREF0424_1197

16. 3-oxo-hexanoyl-[acyl-carrier protein] synthase, EC 2.3.1.179, 2.3.1.180, 2.3.1.41
   Butyryl-ACP + Malonyl-acyl-carrierprotein- <-> 3-Oxohexanoyl-[acp] + CO2 + ACP  (cytosol)
   Genes: gva:HMPREF0424_1197

17. 3-Hydroxyhexanoyl-[Acyl-Carrier Protein] Reductase, EC 1.1.1.100, 2.3.1.85, 2.3.1.86
   NADP + D-3-Hydroxyhexanoyl-[acp] <-> NADPH + 3-Oxohexanoyl-[acp]  (cytosol)
   Genes: gva:HMPREF0424_1197

18. 3-oxo-octanoyl-[acyl-carrier protein] synthase, EC 2.3.1.179, 2.3.1.180, 2.3.1.41
   H+ + Hexanoyl-ACP + Malonyl-acyl-carrierprotein- <-> CO2 + 3-oxooctanoyl-acp + ACP  (cytosol)
   Genes: gva:HMPREF0424_1197

19. (3R)-3-Hydroxyoctanoyl-[acyl-carrier-protein]:NADP+ oxidoreductase, EC 1.1.1.100, 2.3.1.85, 2.3.1.86
   (R)-3-Hydroxyoctanoyl-[acyl-carrier protein] + NADP <-> 3-oxooctanoyl-acp + NADPH + H+  (cytosol)
   Genes: gva:HMPREF0424_1197

20. Trans Dodec-2-Enoyl-[Acp] Reductase, EC 1.3.1.9, 2.3.1.86
   Dodecanoyl-ACP + NAD <-> (2E)-Dodecenoyl-[acp] + NADH + 2 H+  (cytosol)
   Genes: gva:HMPREF0424_1197

21. Fatty-Acid Synthase, EC 2.3.1.85, 2.3.1.86, 4.2.1.58
   D-3-Hydroxydodecanoyl-[acp] <-> H2O + (2E)-Dodecenoyl-[acp]  (cytosol)
   Genes: gva:HMPREF0424_1197

22. 2enoyl-acp reductase (c10:0), EC 1.3.1.9, 2.3.1.86
   Decanoyl-ACP + NAD <-> (2E)-Decenoyl-[acp] + NADH + 2 H+  (cytosol)
   Genes: gva:HMPREF0424_1197

23. Fatty-Acid Synthase, EC 2.3.1.85, 2.3.1.86, 4.2.1.58
   (R)-3-Hydroxydecanoyl-[acyl-carrier protein] <-> H2O + H+ + (2E)-Decenoyl-[acp]  (cytosol)
   Genes: gva:HMPREF0424_1197

24. Fatty-Acid Synthase, EC 2.3.1.85, 2.3.1.86, 4.2.1.58
   (R)-3-Hydroxyoctanoyl-[acyl-carrier protein] <-> (2E)-Octenoyl-[acp] + H2O  (cytosol)
   Genes: gva:HMPREF0424_1197

25. Trans Oct-2-Enoyl-[Acp] Reductase, EC 1.3.1.9, 2.3.1.86
   Octanoyl-ACP + NAD <-> NADH + H+ + (2E)-Octenoyl-[acp]  (cytosol)
   Genes: gva:HMPREF0424_1197

26. Fatty-Acid Synthase, EC 2.3.1.85, 2.3.1.86, 4.2.1.59
   HMA <-> (2E)-Tetradecenoyl-[acp] + H2O  (cytosol)
   Genes: gva:HMPREF0424_1197

27. C-acyltransferase(decarboxylating, oxoacyl- and enoyl-reducing), EC 1.3.1.9, 2.3.1.86
   NAD + Myristoyl-ACP <-> NADH + 2 H+ + (2E)-Tetradecenoyl-[acp]  (cytosol)
   Genes: gva:HMPREF0424_1197

28. 2enoyl-acp reductase (c16:0), EC 1.3.1.9, 2.3.1.86
   NAD + hexadecanoyl-acp <-> (2E)-Hexadecenoyl-[acp] + NADH + H+  (cytosol)
   Genes: gva:HMPREF0424_1197

29. Fatty-Acid Synthase, EC 2.3.1.85, 2.3.1.86, 4.2.1.61
   2 H+ + R-3-hydroxypalmitoyl-acyl-carrierprotein- <-> H2O + (2E)-Hexadecenoyl-[acp]  (cytosol)
   Genes: gva:HMPREF0424_1197

30. Trans Hex-2-Enoyl-[Acp]-Reductase, EC 1.3.1.9, 2.3.1.86
   Hexanoyl-ACP + NAD <-> (2E)-Hexenoyl-[acp] + NADH + H+  (cytosol)
   Genes: gva:HMPREF0424_1197

31. Fatty-Acid Synthase, EC 2.3.1.85, 2.3.1.86, 4.2.1.58
   D-3-Hydroxyhexanoyl-[acp] <-> H2O + (2E)-Hexenoyl-[acp]  (cytosol)
   Genes: gva:HMPREF0424_1197

32. 2enoyl-acp reductase (c4:0), EC 1.3.1.9, 2.3.1.86
   Butyryl-ACP + NAD <-> But-2-enoyl-[acyl-carrier protein] + NADH + 2 H+  (cytosol)
   Genes: gva:HMPREF0424_1197

33. Crotonoyl-[Acyl-Carrier-Protein] Hydratase, EC 4.2.1.58
   (R)-3-Hydroxybutanoyl-[acyl-carrier protein] <-> H2O + But-2-enoyl-[acyl-carrier protein]  (cytosol)
   Genes: gva:HMPREF0424_1197